gapfilled_cpd15793_c0 (C-CoMP-STC/GEM-mit1002): Lipopolysaccharide biosynthesis
Organism: an organism or community that the file does not name
13 reactions and 13 genes.
The model file names no subsystems; reactions are grouped by the subsystem or pathway that their identifiers have in BiGG, VMH, KEGG or MetaCyc, so a group may be only a fragment of its pathway.

1. phosphoenolpyruvate:D-arabinose-5-phosphate C-(1-carboxyvinyl)transferase (phosphate-hydrolysing, 2-carboxy-2-oxoethyl-forming) (rxn02331_c0), EC 2.5.1.55, 4.1.2.16
   H2O + Phosphoenolpyruvate + D-Arabinose5-phosphate -> Phosphate + 3-Deoxy-D-manno-octulosonate8-phosphate  (cytosol)
   Genes: 1456

2. 3-Deoxy-D-manno-octulosonate-8-phosphate 8-phosphohydrolase (rxn02404_c0), EC 3.1.3.45
   H2O + 3-Deoxy-D-manno-octulosonate8-phosphate -> Phosphate + KDO  (cytosol)
   Genes: 811

3. CTP:3-deoxy-D-manno-octulosonate cytidylyltransferase (rxn02405_c0), EC 2.7.7.38
   CTP + KDO -> PPi + H+ + CMP-KDO  (cytosol)
   Genes: 1851

4. CMP-3-deoxy-D-manno-oct-2-ulosonate:(KDO)-lipid IVA 3-deoxy-D-manno-oct-2-ulosonate transferase (rxn03439_c0), EC 2.4.99.13
   CMP-KDO + KDO-lipid IV(A) <-> CMP + H+ + kdo2-lipid iva  (cytosol)
   Genes: 378

5. Endotoxin Synthesis (lauroyl transferase) (rxn06865_c0), EC 2.3.1.-, 2.3.1.241
   kdo2-lipid iva + Dodecanoyl-ACP -> Lauroyl-KDO2-lipid IV(A) + ACP  (cytosol)
   Genes: 2781

6. CMP-3-deoxy-D-manno-oct-2-ulosonate:lipid IVA 3-deoxy-D-manno-oct-2-ulosonate transferase (rxn03182_c0), EC 2.4.99.12
   CMP-KDO + Lipid IV(A) <-> CMP + H+ + KDO-lipid IV(A)  (cytosol)
   Genes: 378

7. ATP:(KDO)-lipid IVA 3-deoxy-alpha-D-manno-oct-2-ulopyranose 4-phosphotransferase (rxn16609_c0), EC 2.7.1.166
   ATP + KDO-lipid IV(A) -> ADP + H+ + 4-O-Phospho-alpha-Kdo-(2->6)-lipid IVA  (cytosol)
   Genes: 55

8. (R)-3-Hydroxytetradecanoly-[acyl-carrier-protein]:UDP-N-acetyl-glucosamine 3-O-(3-hydroxytetradecanoyl)transferase (rxn06729_c0), EC 2.3.1.129
   UDP-N-acetylglucosamine + H+ + HMA -> UDP-3-O-(beta-hydroxymyristoyl)-N-acetylglucosamine + ACP  (cytosol)
   Genes: 989 or 1665

9. UDP-3-O-[(3R)-3-hydroxymyristoyl]-N-acetylglucosamine amidohydrolase (rxn03146_c0), EC 3.5.1.108
   H2O + UDP-3-O-(beta-hydroxymyristoyl)-N-acetylglucosamine <-> Acetate + UDP-3-O-(beta-hydroxymyristoyl)-D-glucosamine  (cytosol)
   Genes: 2916

10. (3R)-3-hydroxymyristoyl-[acyl-carrier protein]:UDP-3-O-[(3R)-3-hydroxymyristoyl]-alpha-D-glucosamine N-acetyltransferase (rxn06723_c0), EC 2.3.1.191
   UDP-3-O-(beta-hydroxymyristoyl)-D-glucosamine + HMA -> UDP-2,3-bis(3-hydroxytetradecanoyl)glucosamine + ACP  (cytosol)
   Genes: 2613

11. UDP-2,3-bis(3-hydroxytetradecanoyl)glucosamine:2,3-bis-(3-hydroxytetradecanoyl)-alpha-D-glucosaminyl-1-phosphate 2,3-bis(3-hydroxytetradecanoyl)-glucosaminyltransferase (rxn03159_c0), EC 2.4.1.182
   UDP-2,3-bis(3-hydroxytetradecanoyl)glucosamine + Lipid X <-> UDP + Lipid A disaccharide  (cytosol)
   Genes: 990

12. ATP:2,3,2',3'-tetrakis(3-hydroxytetradecanoyl)-D-glucosaminyl-beta-D-1,6-glucosaminyl-alpha-phosphate 4-O'-phosphotransferase (rxn03181_c0), EC 2.7.1.130
   ATP + Lipid A disaccharide -> ADP + H+ + Lipid IV(A)  (cytosol)
   Genes: 1849

13. UDP-2,3-bis[(3R)-3-hydroxymyristoyl]-alpha-D-glucosamine 2,3-bis[(3R)-3-hydroxymyristoyl]-beta-D-glucosaminyl 1-phosphate phosphohydrolase (rxn03130_c0), EC 3.6.1.54
   H2O + UDP-2,3-bis(3-hydroxytetradecanoyl)glucosamine -> 2 H+ + UMP + Lipid X  (cytosol)
   Genes: 2417